Carbon fixation in photosynthetic organisms in Chlamydia trachomatis (strain L2c)
Subsystem of Path2Models BMID000000141482, a genome-scale metabolic model of Chlamydia trachomatis (strain L2c). It holds 18 reactions and 20 genes.
The model assigns no subsystems; reactions are grouped by the KEGG pathway of their KEGG reaction, so a group may be only a fragment of its pathway. Arrows are two-way because the pipeline did not curate directions.

- D-fructofuranose 1,6-bisphosphate(4-) <=> D-glyceraldehyde 3-phosphate + glycerone phosphate in the intracellular. D-fructose-1,6-bisphosphate D-glyceraldehyde-3-phosphate-lyase (glycerone-phosphate-forming) (EC 4.1.2.13), encoded by CTL2C_116 or MetaCyc_GJU4_226_MONOMER.
- H(+) + NADH(2-) + 3-phosphonato-D-glyceroyl phosphate(4-) <=> D-glyceraldehyde 3-phosphate + NAD(+) + phosphate in the intracellular. D-glyceraldehyde-3-phosphate:NAD+ oxidoreductase (phosphorylating) (EC 1.2.1.12, 1.2.1.13, 1.2.1.59), encoded by CTL2C_195.
- glycerone phosphate <=> D-glyceraldehyde 3-phosphate in the intracellular. D-glyceraldehyde-3-phosphate aldose-ketose-isomerase (EC 5.3.1.1), encoded by CTL2C_29 or MetaCyc_GJU4_346_MONOMER.
- sedoheptulose 7-phosphate(2-) + D-glyceraldehyde 3-phosphate <=> D-xylulose 5-phosphate(2-) + D-ribose 5-phosphate in the intracellular. Sedoheptulose-7-phosphate:D-glyceraldehyde-3-phosphate glycolaldehyde transferase (EC 2.2.1.1), encoded by CTL2C_182 or MetaCyc_GJU4_798_MONOMER.
- D-ribulose 5-phosphate(2-) <=> D-ribose 5-phosphate in the intracellular. D-ribose-5-phosphate aldose-ketose-isomerase (EC 5.3.1.20, 5.3.1.6), encoded by CTL2C_96 or MetaCyc_GJU4_224_MONOMER.
- D-xylulose 5-phosphate(2-) <=> D-ribulose 5-phosphate(2-) in the intracellular. D-Ribulose-5-phosphate 3-epimerase (EC 5.1.3.1), encoded by CTL2C_908 or MetaCyc_GJU4_125_MONOMER.
- D-xylulose 5-phosphate(2-) + D-erythrose 4-phosphate(2-) <=> D-glyceraldehyde 3-phosphate + beta-D-fructofuranose 6-phosphate(2-) in the intracellular. D-Fructose 6-phosphate:D-glyceraldehyde-3-phosphate glycolaldehyde transferase (EC 2.2.1.1), encoded by CTL2C_182 or MetaCyc_GJU4_798_MONOMER.
- H(+) + 3-phosphonato-D-glyceroyl phosphate(4-) + NADPH <=> NADP(+) + D-glyceraldehyde 3-phosphate + phosphate in the intracellular. D-glyceraldehyde-3-phosphate:NADP+ oxidoreductase (phosphorylating) (EC 1.2.1.13, 1.2.1.59), encoded by CTL2C_195 or MetaCyc_GJU4_536_MONOMER.
- H(+) + oxaloacetate + NADPH <=> NADP(+) + (S)-malate in the intracellular. (S)-malate:NADP+ oxidoreductase (EC 1.1.1.299, 1.1.1.82), encoded by CTL2C_743 or MetaCyc_GJU4_397_MONOMER.
- H(+) + NADH(2-) + oxaloacetate <=> NAD(+) + (S)-malate in the intracellular. (S)-malate:NAD+ oxidoreductase (EC 1.1.1.299, 1.1.1.37, 1.1.1.38), encoded by CTL2C_743.
- NAD(+) + (S)-malate <=> NADH(2-) + CO(2) + pyruvate in the intracellular. (S)-malate:NAD+ oxidoreductase (decarboxylating) (EC 1.1.1.38, 1.1.1.39, 1.1.1.40, 4.1.1.3), encoded by MetaCyc_GJU4_397_MONOMER.
- CO(2) + ADP + phosphoenolpyruvate <=> ATP + oxaloacetate in the intracellular. ATP:oxaloacetate carboxy-lyase (transphosphorylating;phosphoenolpyruvate-forming) (EC 4.1.1.49), encoded by CTL2C_958 or MetaCyc_GJU4_751_MONOMER.
- H(+) + oxaloacetate + phosphate <=> CO(2) + H2O + phosphoenolpyruvate in the intracellular. phosphate:oxaloacetate carboxy-lyase (adding phosphate;phosphoenolpyruvate-forming) (EC 4.1.1.31), encoded by CTL2C_958.
- CO(2) + pyruvate + NADPH <=> NADP(+) + (S)-malate in the intracellular. (S)-Malate:NADP+ oxidoreductase(oxaloacetate-decarboxylating) (EC 1.1.1.38, 1.1.1.39, 1.1.1.40, 4.1.1.3), encoded by MetaCyc_GJU4_397_MONOMER.
- oxaloacetate + L-glutamate <=> 2-oxoglutarate + L-aspartate(1-) in the intracellular. L-Aspartate:2-oxoglutarate aminotransferase (EC 2.6.1.1), encoded by MetaCyc_GJU4_672_MONOMER.
- H2O + D-fructofuranose 1,6-bisphosphate(4-) <=> beta-D-fructofuranose 6-phosphate(2-) + phosphate in the intracellular. D-Fructose-1,6-bisphosphate 1-phosphohydrolase (EC 3.1.3.11), encoded by CTL2C_258.
- D-erythrose 4-phosphate(2-) + glycerone phosphate <=> sedoheptulose 1,7-bisphosphate(4-) in the intracellular. Sedoheptulose 1,7-bisphosphate D-glyceraldehyde-3-phosphate-lyase (EC 4.1.2.-, 4.1.2.13), encoded by CTL2C_116.
- 3-phosphonato-D-glyceroyl phosphate(4-) + ADP <=> 3-phospho-D-glycerate + ATP in the intracellular. ATP:3-phospho-D-glycerate 1-phosphotransferase (EC 2.7.2.3), encoded by CTL2C_614 or MetaCyc_GJU4_733_MONOMER.

Genes: CTL2C_116, MetaCyc_GJU4_226_MONOMER, CTL2C_195, CTL2C_29, MetaCyc_GJU4_346_MONOMER, CTL2C_614, MetaCyc_GJU4_733_MONOMER, CTL2C_743, CTL2C_182, MetaCyc_GJU4_798_MONOMER, CTL2C_96, MetaCyc_GJU4_224_MONOMER, CTL2C_908, MetaCyc_GJU4_125_MONOMER, MetaCyc_GJU4_536_MONOMER, CTL2C_958, MetaCyc_GJU4_751_MONOMER, CTL2C_258, MetaCyc_GJU4_397_MONOMER, MetaCyc_GJU4_672_MONOMER